AGORA2 Escherichia coli 201600 1: Vitamin B6 metabolism
Organism: Escherichia coli 201600 1
15 reactions and 19 genes.

1. Erythrose 4-phosphate dehydrogenase (E4PD), EC 1.2.1.72
   D-Erythrose 4-phosphate + H2O + NAD+ <-> 4-Phospho-D-erythronate + 2 H+ + NADH  (cytosol)
   Genes: 1116129.3.2037.peg

2. Erythronate 4-phosphate (4per) dehydrogenase (PERD), EC 1.1.1.290
   4-Phospho-D-erythronate + NAD+ <-> H+ + NADH + 2-Oxo-3-hydroxy-4-phosphobutanoate  (cytosol)
   Genes: 1116129.3.3138_3.peg

3. O-Phospho-4-hydroxy-L-threonine:2-oxoglutarate aminotransferase (OHPBAT), EC 2.6.1.52
   L-glutamate + 2-Oxo-3-hydroxy-4-phosphobutanoate <-> 2-Oxoglutarate + O-Phospho-4-hydroxy-L-threonine  (cytosol)
   Genes: 1116129.3.1521.peg

4. 4-Hydroxy-L-threonine synthase (4HTHRS), EC 4.2.3.1
   H2O + O-Phospho-4-hydroxy-L-threonine -> 4-Hydroxy-L-threonine + phosphate  (cytosol)
   Genes: WP_000781063.1 or EC2016001_RS02085

5. NAD-dependent threonine 4-phosphate dehydrogenase (PHTHRDH), EC 1.1.1.262
   NAD+ + O-Phospho-4-hydroxy-L-threonine <-> 2-Amino-3-oxo-4-phosphonooxybutyrate + H+ + NADH  (cytosol)
   Genes: 1116129.3.467_6.peg

6. 4-hydroxythreonine-4-phosphate dehydrogenase (AMOPBHL), EC 1.1.1.262
   2-Amino-3-oxo-4-phosphonooxybutyrate + H+ -> 3-Amino-2-oxopropyl phosphate + CO2  (cytosol)
   Genes: WP_000241260.1 or EC2016001_RS02340

7. pyridoxine 5-phosphate synthase (PDX5PSYN), EC 2.6.99.2
   3-Amino-2-oxopropyl phosphate + 1-deoxy-D-xylulose 5-phosphate -> 2 H2O + H+ + Pyridoxine 5-phosphate + phosphate  (cytosol)
   Genes: 1116129.3.3385.peg

8. Pyridoxine 5-Phosphate Oxidase (PDX5PO), EC 1.4.3.5
   O2 + Pyridoxine 5-phosphate -> Hydrogen peroxide + Pyridoxal 5-phosphate  (cytosol)
   Genes: 1116129.3.2331.peg

9. Pyridoxal 5-Phosphate Phosphatase (PYDXPP), EC 3.1.3.74
   H2O + Pyridoxal 5-phosphate -> phosphate + Pyridoxal  (cytosol)
   Genes: 1116129.3.1210_16.peg

10. Pyridoxal Kinase (PYDXK), EC 2.7.1.35
   ATP + Pyridoxal -> ADP + H+ + Pyridoxal 5-phosphate  (cytosol)
   Genes: 1116129.3.2329_11.peg or 1116129.3.3225_11.peg

11. pyridoxine 5-phosphate oxidase (anaerboic (PDX5PO2), EC 1.4.3.5
   NAD+ + Pyridoxine 5-phosphate -> H+ + NADH + Pyridoxal 5-phosphate  (cytosol)

12. 4-(phosphonooxy)threonine:NAD oxidoreductase (POTOR)
   NAD+ + O-Phospho-4-hydroxy-L-threonine <-> 3-Amino-2-oxopropyl phosphate + CO2 + NADH  (cytosol)
   Genes: WP_000241260.1 or EC2016001_RS02340

13. Pyridoxamine Kinase (PYDAMK), EC 2.7.1.35
   ATP + Pyridoxamine -> ADP + H+ + Pyridoxamine 5-phosphate  (cytosol)
   Genes: (EC2016001_RS16105 or EC2016001_RS11635 or WP_000789751.1) or (EC2016001_RS02080 or WP_000241660.1)

14. Pyridoxamine 5-Phosphate Oxidase (PYAM5POr), EC 1.4.3.5
   H2O + O2 + Pyridoxamine 5-phosphate -> Hydrogen peroxide + Ammonium + Pyridoxal 5-phosphate  (cytosol)
   Genes: EC2016001_RS11645

15. Pyridoxine Kinase (PYDXNK), EC 2.7.1.35
   ATP + Pyridoxine -> ADP + H+ + Pyridoxine 5-phosphate  (cytosol)
   Genes: (WP_000789751.1 or EC2016001_RS16105 or EC2016001_RS11635) or (WP_000241660.1 or EC2016001_RS02080)

Genes: WP_000781063.1, EC2016001_RS02085, WP_000241260.1, EC2016001_RS02340, 1116129.3.2037.peg, 1116129.3.1521.peg, 1116129.3.2331.peg, 1116129.3.3385.peg, 1116129.3.3138_3.peg, 1116129.3.467_6.peg, EC2016001_RS11645, EC2016001_RS16105, EC2016001_RS11635, WP_000789751.1, EC2016001_RS02080, WP_000241660.1, 1116129.3.2329_11.peg, 1116129.3.3225_11.peg, 1116129.3.1210_16.peg